Cardiolipin Biosynthesis CL(a-13:0/i-12:0/a-25:0/18:2(9Z,11Z))[rac] (SMP0375571)

Organism: Homo sapiens
Category: Metabolite Pathway / Metabolic

Description
Cardiolipin (CL) is an important component of the inner mitochondrial membrane where it constitutes about 20% of the total lipid composition. It is essential for the optimal function of numerous enzymes that are involved in mitochondrial energy metabolism (Wikipedia). Cardiolipin biosynthesis occurs mainly in the mitochondria, but there also exists an alternative synthesis route for CDP-diacylglycerol that takes place in the endoplasmic reticulum. This second route may supplement this pathway. All membrane-localized enzymes are coloured dark green in the image. First, dihydroxyacetone phosphate (or glycerone phosphate) from glycolysis is used by the cytosolic enzyme glycerol-3-phosphate dehydrogenase [NAD(+)] to synthesize sn-glycerol 3-phosphate. Second, the mitochondrial outer membrane enzyme glycerol-3-phosphate acyltransferase esterifies an acyl-group to the sn-1 position of sn-glycerol 3-phosphate to form 1-acyl-sn-glycerol 3-phosphate (lysophosphatidic acid or LPA). Third, the enzyme 1-acyl-sn-glycerol-3-phosphate acyltransferase converts LPA into phosphatidic acid (PA or 1,2-diacyl-sn-glycerol 3-phosphate) by esterifying an acyl-group to the sn-2 position of the glycerol backbone. PA is then transferred to the inner mitochondrial membrane to continue cardiolipin synthesis. Fourth, magnesium-dependent phosphatidate cytidylyltransferase catalyzes the conversion of PA into CDP-diacylglycerol. Fifth, CDP-diacylglycerol--glycerol-3-phosphate 3-phosphatidyltransferase synthesizes phosphatidylglycerophosphate (PGP). Sixth, phosphatidylglycerophosphatase and protein-tyrosine phosphatase dephosphorylates PGP to form phosphatidylglycerol (PG). Last, cardiolipin synthase catalyzes the synthesis of cardiolipin by transferring a phosphatidyl group from a second CDP-diacylglycerol to PG. It requires a divalent metal cation cofactor.

Reactions among these elements
1. Dihydroxyacetone phosphate + NADH => Glycerol 3-phosphate + NAD; catalysed by Glycerol-3-phosphate dehydrogenase [NAD(+)], cytoplasmic (GPD1)
2. Anteisotridecanoyl-CoA + Glycerol 3-phosphate => Coenzyme A + LysoPA(a-13:0/0:0); catalysed by Glycerol-3-phosphate acyltransferase (GPAM)
3. LysoPA(a-13:0/0:0) + Isododecanoyl-CoA => PA(a-13:0/i-12:0) + Coenzyme A; catalysed by 1-Acyl-sn-glycerol-3-phosphate acyltransferase epsilon (AGPAT5)
4. Cytidine triphosphate + PA(a-13:0/i-12:0) => Pyrophosphate + CDP-DG(a-13:0/i-12:0); catalysed by Phosphatidate cytidylyltransferase 2 (CDS2)
5. CDP-DG(a-13:0/i-12:0) + Glycerol 3-phosphate => PGP(a-13:0/i-12:0) + Cytidine monophosphate; catalysed by CDP-diacylglycerol--glycerol-3-phosphate 3-phosphatidyltransferase, mitochondrial (PGS1)

Proteins
Glycerol-3-phosphate dehydrogenase [NAD(+)], cytoplasmic (GPD1, P21695); 1-Acyl-sn-glycerol-3-phosphate acyltransferase epsilon (AGPAT5, Q9NUQ2); Phosphatidate cytidylyltransferase 2 (CDS2, O95674); CDP-diacylglycerol--glycerol-3-phosphate 3-phosphatidyltransferase, mitochondrial (PGS1, Q32NB8); Phosphatidylglycerophosphatase and protein-tyrosine phosphatase 1 (PTPMT1, Q8WUK0); Cardiolipin synthase (CRLS1, Q9UJA2); Glycerol-3-phosphate acyltransferase

Genes in the diagram
GPAM

Metabolites
Anteisotridecanoyl-CoA; CDP-DG(a-13:0/i-12:0); CDP-DG(a-25:0/18:2(9Z,11Z)); Coenzyme A; Cytidine monophosphate; Cytidine triphosphate; Dihydroxyacetone phosphate; Glycerol 3-phosphate; Hydrogen Ion; Isododecanoyl-CoA; LysoPA(a-13:0/0:0); NAD; NADH; PA(a-13:0/i-12:0); PG(16:0/16:0); PGP(a-13:0/i-12:0); Phosphate; Pyrophosphate; Water

References
PMID 16678169, PMID 21173190, PMID 22409430, PMID 18238778, PMID 16460752, PMID 24549054, PMID 7772607, PMID 14702039, PMID 17974005